Plant polysaccharide degradation in Clostridium sp ATCC BAA 442
Subsystem of AGORA2 Clostridium sp ATCC BAA 442, a genome-scale metabolic model of Clostridium sp ATCC BAA 442, version 2.01. It holds 3 reactions and 2 genes.

1. a-galactosidase (melibiose) (GALS3), EC 3.2.1.22
   H2O + Melibiose -> D-Galactose + D-glucose  (cytosol)
   Genes: HMPREF0239_RS01110 or HMPREF0239_RS01115

2. a-galactosidase (stachyose) (STYSGH), EC 3.2.1.22
   H2O + Stachyose <-> D-Galactose + Raffinose  (cytosol)
   Genes: HMPREF0239_RS01115 or HMPREF0239_RS01110

3. Raffinose galactohydrolase (RAFGH), EC 3.2.1.22
   H2O + Raffinose -> D-Galactose + Sucrose  (cytosol)
   Genes: HMPREF0239_RS01110 or HMPREF0239_RS01115

Genes: HMPREF0239_RS01110, HMPREF0239_RS01115